Saccharomyces cerevisiae-O-971.673428820528 (SandraCastilloPriego/CarveFungi): Fatty Acid Degradation
Organism: Saccharomyces cerevisiae
11 reactions and 7 genes.
The model file names no subsystems; reactions are grouped by the subsystem or pathway that their identifiers have in BiGG, VMH, KEGG or MetaCyc, so a group may be only a fragment of its pathway.

1. primary alcohol:NAD+ oxidoreductase (1.1.1.1)
   2-Methylbutanal + H+ + NADH(2-) -> 2-methylbutan-1-ol + NAD(1-)  (cytosol)
   Genes: NP_014032.1 or NP_009703.3 or NP_010113.1 or NP_011258.2 or NP_014555.1
   KEGG R00623

2. primary alcohol:NAD+ oxidoreductase (1.1.1.1)
   2-Methylbutanal + H+ + NADH(2-) -> 2-methylbutan-1-ol + NAD(1-)  (mitochondrion)
   Genes: NP_013800.1
   KEGG R00623

3. primary alcohol:NAD+ oxidoreductase (1.1.1.1)
   2-Methylbutanal + H+ + NADPH(4-) -> 2-methylbutan-1-ol + NADP(3-)  (cytosol)
   Genes: NP_014032.1 or NP_009703.3 or NP_010113.1 or NP_011258.2 or NP_014555.1
   KEGG R00623

4. primary alcohol:NAD+ oxidoreductase (1.1.1.1)
   2-Methylbutanal + H+ + NADPH(4-) -> 2-methylbutan-1-ol + NADP(3-)  (mitochondrion)
   Genes: NP_013800.1
   KEGG R00623

5. primary alcohol:NAD+ oxidoreductase (1.1.1.1)
   2-methylpropanal + H+ + NADH(2-) -> isobutanol + NAD(1-)  (cytosol)
   Genes: NP_014032.1 or NP_009703.3 or NP_010113.1 or NP_011258.2 or NP_014555.1
   KEGG R00623

6. primary alcohol:NAD+ oxidoreductase (1.1.1.1)
   2-methylpropanal + H+ + NADH(2-) -> isobutanol + NAD(1-)  (mitochondrion)
   Genes: NP_013800.1
   KEGG R00623

7. alcohol dehydrogenase (isobutanol) (1.1.1.1)
   2-methylpropanal + H+ + NADPH(4-) -> isobutanol + NADP(3-)  (cytosol)
   Genes: NP_014032.1 or NP_009703.3 or NP_010113.1 or NP_011258.2 or NP_014555.1
   KEGG R00623

8. alcohol dehydrogenase (isobutanol) (1.1.1.1)
   2-methylpropanal + H+ + NADPH(4-) -> isobutanol + NADP(3-)  (mitochondrion)
   Genes: NP_013800.1
   KEGG R00623

9. alcohol dehydrogenase (1.1.1.1)
   3-methylthiopropanal + H+ + NADH(2-) -> methionol + NAD(1-)  (cytosol)
   Genes: NP_014032.1 or NP_009703.3 or NP_010113.1 or NP_011258.2 or NP_014555.1
   KEGG R00623

10. alcohol dehydrogenase (1.1.1.1)
   3-methylthiopropanal + H+ + NADH(2-) -> methionol + NAD(1-)  (mitochondrion)
   Genes: NP_013800.1
   KEGG R00623

11. acetyl-CoA:acetyl-CoA C-acetyltransferase (2.3.1.9)
   2 acetyl-CoA(4-) <-> acetoacetyl-CoA(4-) + coenzyme A(4-)  (cytosol)
   Genes: NP_015297.1
   KEGG R00238